Pentose phosphate pathway in Escherichia coli KTE5
Subsystem of AGORA2 Escherichia coli KTE5, a genome-scale metabolic model of Escherichia coli KTE5, version 2.01. It holds 30 reactions and 41 genes.

1. 5-dehydro-D-gluconate reductase (5DGLCNR), EC 1.1.1.69
   5-Dehydro-D-gluconate + H+ + NADPH ⇌ D-gluconate + NADP+  (cytosol)
   MetaNetX MNXR7181

2. Gluconate dehydratase (GLCND), EC 4.2.1.39
   D-gluconate → 2-Dehydro-3-deoxy-D-gluconate + H2O  (cytosol)
   Genes: WP_001273755.1
   MetaNetX MNXR7637

3. gluconokinase (GNK), EC 2.7.1.12
   ATP + D-gluconate → 6-Phospho-D-gluconate + ADP + H+  (cytosol)
   Genes: (WP_000108320.1 or WCE_RS06665) or (WP_000108320.1 or WCE_RS06665)
   Rhea 19436; KEGG R01737; MetaNetX MNXR100390

4. 6-phosphogluconate dehydratase (EDD), EC 4.2.1.12
   6-Phospho-D-gluconate → 2-Dehydro-3-deoxy-D-gluconate 6-phosphate + H2O  (cytosol)
   Genes: 1169326.3.1883_2.peg
   MetaNetX MNXR1874

5. 2-dehydro-3-deoxy-phosphogluconate aldolase (EDA), EC 4.1.2.14
   2-Dehydro-3-deoxy-D-gluconate 6-phosphate → Glyceraldehyde 3-phosphate + Pyruvate  (cytosol)

6. 2-Deoxy-D-ribose-5-phosphate acetaldehyde-lyase (DRPAr), EC 4.1.2.4
   2-deoxy-D-ribose 5-phosphate(2-) ⇌ Acetaldehyde + Glyceraldehyde 3-phosphate  (cytosol)
   Genes: WCE_RS01125
   MetaNetX MNXR50871

7. Transaldolase (TALA), EC 2.2.1.2
   Glyceraldehyde 3-phosphate + Sedoheptulose 7-phosphate ⇌ D-Erythrose 4-phosphate + D-Fructose 6-phosphate  (cytosol)
   Genes: 1169326.3.2671_41.peg or 1169326.3.5050_41.peg
   KEGG R01827; MetaNetX MNXR104715

8. Sedoheptulose 1,7-bisphosphate D-glyceraldehyde-3-phosphate-lyase (FBA3), EC 4.1.2.13
   Sedoheptulose 1,7-bisphosphate ⇌ Dihydroxyacetone phosphate + D-Erythrose 4-phosphate  (cytosol)
   Genes: WCE_RS09600 or WCE_RS14090 or WP_000440772.1
   MetaNetX MNXR2186

9. Transketolase (TKT2), EC 2.2.1.1
   D-Erythrose 4-phosphate + D-xylulose 5-phosphate(2-) ⇌ D-Fructose 6-phosphate + Glyceraldehyde 3-phosphate  (cytosol)
   Genes: 1169326.3.2672_42.peg or 1169326.3.3223_42.peg or 1169326.3.4251_42.peg
   KEGG R01830; MetaNetX MNXR104869

10. D-xylulose-5-phosphate:thiamin diphosphate glycolaldehydetransferase (TDPGAT)
   H+ + Thiamine diphosphate + D-xylulose 5-phosphate(2-) ⇌ alpha,beta-Dihydroxyethyl-ThDP + Glyceraldehyde 3-phosphate  (cytosol)
   Genes: WP_000006815.1

11. Transketolase (TKT1), EC 2.2.1.1
   alpha-D-Ribose 5-phosphate + D-xylulose 5-phosphate(2-) ⇌ Glyceraldehyde 3-phosphate + Sedoheptulose 7-phosphate  (cytosol)
   Genes: 1169326.3.2672_42.peg or 1169326.3.3223_42.peg or 1169326.3.4251_42.peg
   MetaNetX MNXR104868

12. ATPSedoheptulose 7-phosphate 1-phosphotransferase (PFK_3), EC 2.7.1.11
   ATP + Sedoheptulose 7-phosphate → ADP + H+ + Sedoheptulose 1,7-bisphosphate  (cytosol)
   Genes: WCE_RS04220
   MetaNetX MNXR4174

13. Phosphogluconate Dehydrogenase (GND), EC 1.1.1.351, 1.1.1.44
   6-Phospho-D-gluconate + NADP+ → CO2 + NADPH + D-ribulose 5-phosphate(2-)  (cytosol)
   Genes: 1169326.3.2156_18.peg
   Rhea 10119; KEGG R01528; MetaNetX MNXR100389

14. Ribulose 5-Phosphate 3-Epimerase (RPE), EC 5.1.3.1
   D-ribulose 5-phosphate(2-) ⇌ D-xylulose 5-phosphate(2-)  (cytosol)
   Genes: (WCE_RS06955 or WP_000816280.1) or (WP_000864172.1 or WCE_RS14585)
   KEGG R01529; MetaNetX MNXR104083

15. Ribose-5-Phosphate Isomerase (RPI), EC 5.3.1.6
   alpha-D-Ribose 5-phosphate ⇌ D-ribulose 5-phosphate(2-)  (cytosol)
   MetaNetX MNXR104084

16. Deoxyribokinase (DRBK), EC 2.7.1.15
   ATP + 2-deoxy-D-ribose → 2-deoxy-D-ribose 5-phosphate(2-) + ADP + H+  (cytosol)
   Genes: WCE_RS05075 or WP_001363089.1 or WP_001361088.1
   Rhea 30874; KEGG R02750; MetaNetX MNXR97781

17. 2-Deoxy-D-Ribose 1-Phosphate 1, 5-Phosphomutase Ec:5.4.2.7 (r0570)
   2-Deoxy-D-ribose 1-phosphate ⇌ 2-deoxy-D-ribose 5-phosphate(2-)  (cytosol)
   Genes: (WP_000090651.1 or WP_000816471.1 or WCE_RS01115) or WCE_RS02590
   MetaNetX MNXR4396

18. glucose 6-phosphate dehydrogenase (G6PDH2)
   D-Glucose 6-phosphate + NADP+ → 6-phospho-D-glucono-1,5-lactone + H+ + NADPH  (cytosol)
   Genes: WCE_RS15885 or WP_000301724.1

19. 6-Phosphogluconolactonase (PGL), EC 3.1.1.31
   6-phospho-D-glucono-1,5-lactone + H2O → 6-Phospho-D-gluconate + H+  (cytosol)
   Genes: 1169326.3.552_32.peg
   Rhea 12559; KEGG R02035; MetaNetX MNXR102539

20. Glucose dehydrogenase (ubiquinone-8 as acceptor), periplasmatic (GLCDepp)
   D-glucose [periplasm] + H2O [periplasm] + Ubiquinone-8 [cytosol] → D-gluconate [periplasm] + H+ [periplasm] + Ubiquinol-8 [cytosol]

21. beta-D-Glucose:quinone 1-oxoreductase (menaquinone) (GNOXmq)
   beta D-glucose + Menaquinone 8 ⇌ Gluconolactone + Menaquinol 8  (cytosol)
   Genes: 1169326.3.5176_17.peg

22. beta-D-Glucose:quinone 1-oxoreductase (ubiquinone), irreversible (GNOXuqi)
   beta D-glucose + Ubiquinone-8 → Gluconolactone + Ubiquinol-8  (cytosol)
   Genes: 1169326.3.5176_17.peg

23. ATP:Sedoheptulose 1-Phosphotransferase (HMR_9800), EC 2.7.1.3
   Sedoheptulose + ATP ⇌ Sedoheptulose 1-phosphate + ADP + H+  (cytosol)
   Genes: WCE_RS03895
   KEGG R03819

24. L-idonate 5-dehydrogenase (IDOND), EC 1.1.1.264
   5-Dehydro-D-gluconate + H+ + NADH ⇌ L-Idonate + NAD+  (cytosol)
   MetaNetX MNXR21918

25. Phosphopentomutase (PPM), EC 5.4.2.-, 5.4.2.2, 5.4.2.7
   alpha-D-Ribose 1-phosphate ⇌ alpha-D-Ribose 5-phosphate  (cytosol)
   Genes: (WP_000090651.1 or WP_000816471.1 or WCE_RS01115) or (WP_000775761.1 or WCE_RS17970) or WCE_RS02590
   MetaNetX MNXR103115

26. Phosphoribosylpyrophosphate Synthetase (PRPPS), EC 2.7.6.1
   ATP + alpha-D-Ribose 5-phosphate ⇌ AMP + H+ + 5-Phospho-alpha-D-ribose 1-diphosphate  (cytosol)
   Genes: WCE_RS19800 or WP_001298109.1
   MetaNetX MNXR103215

27. Ribokinase (RBK), EC 2.7.1.15
   ATP + D-ribose → ADP + H+ + alpha-D-Ribose 5-phosphate  (cytosol)
   Genes: WP_001361088.1 or WP_001363089.1 or WCE_RS05075
   MetaNetX MNXR103431

28. D-Ribulokinase (RBK_D), EC 2.7.1.47
   ATP + D-ribulose → ADP + H+ + D-ribulose 5-phosphate(2-)  (cytosol)
   Genes: (WP_000951841.1 or WCE_RS00715) or (WCE_RS14055 or WP_001195614.1)

29. L-ribulokinase (L-ribulose) (RBK_L1), EC 2.7.1.16
   ATP + L-Ribulose → ADP + H+ + L-Ribulose 5-phosphate  (cytosol)
   Genes: WCE_RS00715 or WP_000951841.1
   MetaNetX MNXR5448

30. Xylulokinase (XYLK), EC 2.7.1.17
   ATP + D-xylulose → ADP + H+ + D-xylulose 5-phosphate(2-)  (cytosol)
   Genes: WCE_RS05980
   KEGG R01639; MetaNetX MNXR105255